Sulfur metabolism in an organism or community that the file does not name
Subsystem of ST32133_grampos_2022gapclosed (jeremymchacon/comets_protocols), a genome-scale metabolic model of an organism or community that the file does not name. It holds 7 reactions and 4 genes.
The model file names no subsystems; reactions are grouped by the subsystem or pathway that their identifiers have in BiGG, VMH, KEGG or MetaCyc, so a group may be only a fragment of its pathway.

- Adenosine 5'-phosphosulfate + Reduced thioredoxin → AMP + 2 H+ + Sulfite + Oxidized thioredoxin in the cytosol. Adenosine 5'-phosphosulfate reductase; (EC 1.8.4.10), no gene assigned.
- 2 Reduced glutathione + Thiosulfate ⇌ Oxidized glutathione + Hydrogen sulfide + Sulfite in the cytosol. Thiosulfate Reductase (EC 2.8.1.3), no gene assigned.
- Reduced FMN + O2 + Taurine → Aminoacetaldehyde + FMN + H+ + H2O + Sulfite in the cytosol. FMNH2 dependent monooxygenase, encoded by ST2676255898.
- Aminoacetaldehyde + H2O + NAD+ → Glycine + 2 H+ + NADH in the cytosol. Aminoacetaldehyde oxidation, encoded by ST2676255373.
- H2O + Bimane conjugated mycothiol (mtb) → 1D-myo-inositol 2-deoxy-D-glucopyranoside + Acetyl-cystine-bimane in the cytosol. MSHAMID, encoded by ST2676253248.
- Acetyl-CoA + Cys-1D-myo-inositol 2-deoxy-D-glucopyranoside → CoA + Mycothiol (reduced) in the cytosol. Mycothiol synthase, encoded by ST2676252384.
- 3 H2O + 3 NADP+ + Methanethiol ⇌ 4 H+ + Methanesulfonate + 3 NADPH in the cytosol. Metanesulfonate reductase  NADPH2 (EC 1.8.2.2), no gene assigned.

Genes: ST2676255373, ST2676255898, ST2676253248, ST2676252384